Fatty Acid Metabolism in Homo sapiens
Subsystem of Aedes_orthofinder_Recon3D (natJimenez/eukaryo_methods), a genome-scale metabolic model of Homo sapiens. It holds 9 reactions and 10 genes.
The model file names no subsystems; reactions are grouped by the subsystem or pathway that their identifiers have in BiGG, VMH, KEGG or MetaCyc, so a group may be only a fragment of its pathway.

- O2 + Palmitoyl-CoA (n-C16:0CoA) => Hydrogen peroxide + Trans-Hexadec-2-enoyl-CoA in the peroxisome/glyoxysome. Acyl CoA oxidase  hexadecanoyl CoA   peroxisomal, encoded by (5570810) or (5570810).
- L-Carnitine + 4,8 dimethylnonanoyl-CoA <=> CoA + 4,8 dimethylnonanoyl carnitine in the peroxisome/glyoxysome. Carnitine dimethyl nonanoyl transferase, revsible, peroxisomal, encoded by (5566097) or (5574713).
- O Acetylcarnitine + CoA <=> Acetyl-CoA + L-Carnitine in the mitochondria. Carnitine O aceyltransferase  mitochondrial (EC 2.3.1.7), encoded by 5574713.
- Acetyl-CoA + L-Carnitine <=> O Acetylcarnitine + CoA in the peroxisome/glyoxysome. Carnitine O acetyltransferase  reverse direction  peroxisomal (EC 2.3.1.7), encoded by 5574713.
- ATP + CoA + Dodecanoate (n-C12:0) => AMP + Dodecanoyl-CoA (n-C12:0CoA) + Diphosphate in the cytosol. Long-Chain-Fatty-Acid Coenzyme A Ligase, encoded by (5574220) or (5566981) or (5571706).
- H+ + NADPH + O2 + Stearoyl-CoA (n-C18:0CoA) => 2 H2O + NADP+ + Octadecenoyl-CoA (n-C18:1CoA) in the cytosol. Stearoyl CoA desaturase  n C180CoA   n C181CoA (EC 1.14.19.1), encoded by 5577524.
- H+ + NADPH + O2 + Palmitoyl-CoA (n-C16:0CoA) => 2 H2O + Hexadecenoyl-CoA (n-C16:1CoA) + NADP+ in the cytosol. Palmitoyl CoA desaturase  n C160CoA   n C161CoA (EC 1.14.19.1), encoded by 5577524.
- Acetyl-CoA + L-Carnitine <=> O Acetylcarnitine + CoA in the endoplasmic reticulum. Carnitine O-acetyltransferase, endolasmic reticulum (EC 2.3.1.7), encoded by 5574713.
- Trans-Dodec-2-enoyl-CoA <=> 3-dodecenoyl CoA in the mitochondria. Dodecenoyl-Coenzyme A delta isomerase, encoded by (5565372 and 5565360) or (5578855).

Genes: 5570810, 5566097, 5574713, 5574220, 5566981, 5571706, 5577524, 5565372, 5565360, 5578855